# Glycine, serine and threonine metabolism - Salmonella enterica subsp. enterica serovar Newport SL254
KEGG pathway see00260
Organism: Salmonella enterica subsp. enterica serovar Newport SL254 (Prokaryotes > Bacteria > Enterobacteria > Salmonella)
Derived from the reference map by orthology, which does not show that the pathway is active here.
Class: Metabolism > Amino acid metabolism

Serine is derived from 3-phospho-D-glycerate, an intermediate of glycolysis, and glycine is derived from serine. Threonine is an essential amino acid, which animals cannot synthesize. In bacteria and plants, threonine is derived from aspartate.

Threonine biosynthesis, aspartate => homoserine => threonine (module M00018, complete in this genome)
(1) L-Aspartate => 4-Phospho-L-aspartate. ATP + L-Aspartate <=> ADP + 4-Phospho-L-aspartate (R00480, EC 2.7.2.4). Catalysed by aspartate kinase: lysC (SNSL254_A4562); bifunctional aspartokinase / homoserine dehydrogenase 1: thrA (SNSL254_A0002); bifunctional aspartokinase / homoserine dehydrogenase 2: metL (SNSL254_A4432).
(2) 4-Phospho-L-aspartate => L-Aspartate 4-semialdehyde. L-Aspartate 4-semialdehyde + Orthophosphate + NADP+ <=> 4-Phospho-L-aspartate + NADPH + H+ (R02291, EC 1.2.1.11). Catalysed by aspartate-semialdehyde dehydrogenase: asd (SNSL254_A3806).
(3) L-Aspartate 4-semialdehyde <=> L-Homoserine. L-Homoserine + NAD+ <=> L-Aspartate 4-semialdehyde + NADH + H+ (R01773, EC 1.1.1.3). Catalysed by bifunctional aspartokinase / homoserine dehydrogenase 1: thrA; bifunctional aspartokinase / homoserine dehydrogenase 2: metL. Alternatively: L-Homoserine + NADP+ <=> L-Aspartate 4-semialdehyde + NADPH + H+ (R01775, EC 1.1.1.3). Catalysed by bifunctional aspartokinase / homoserine dehydrogenase 1: thrA; bifunctional aspartokinase / homoserine dehydrogenase 2: metL.
(4) L-Homoserine => O-Phospho-L-homoserine. ATP + L-Homoserine <=> ADP + O-Phospho-L-homoserine (R01771, EC 2.7.1.39). Catalysed by homoserine kinase: thrB (SNSL254_A0003).
(5) O-Phospho-L-homoserine => L-Threonine. O-Phospho-L-homoserine + H2O <=> L-Threonine + Orthophosphate (R01466, EC 4.2.3.1). Catalysed by threonine synthase: thrC (SNSL254_A0004).

Serine biosynthesis, glycerate-3P => serine (module M00020, complete in this genome)
(1) 3-Phospho-D-glycerate <=> 3-Phosphonooxypyruvate. 3-Phospho-D-glycerate + NAD+ <=> 3-Phosphonooxypyruvate + NADH + H+ (R01513, EC 1.1.1.95). Catalysed by D-3-phosphoglycerate dehydrogenase / 2-oxoglutarate reductase: serA (SNSL254_A3300).
(2) 3-Phosphonooxypyruvate <=> O-Phospho-L-serine. O-Phospho-L-serine + 2-Oxoglutarate <=> 3-Phosphonooxypyruvate + L-Glutamate (R04173, EC 2.6.1.52). Catalysed by phosphoserine aminotransferase: serC (SNSL254_A1010).
(3) O-Phospho-L-serine => L-Serine. O-Phospho-L-serine + H2O <=> L-Serine + Orthophosphate (R00582, EC 3.1.3.3). Catalysed by phosphoserine phosphatase: serB (SNSL254_A4936).

Glycine cleavage system (module M00621, complete in this genome)
(1) Glycine + Lipoylprotein <=> [Protein]-S8-aminomethyldihydrolipoyllysine + CO2 (R03425, EC 1.4.4.2). Catalysed by glycine cleavage system P protein (glycine dehydrogenase): gcvP (SNSL254_A3288).
(2) [Protein]-S8-aminomethyldihydrolipoyllysine + Tetrahydrofolate <=> Dihydrolipoylprotein + 5,10-Methylenetetrahydrofolate + Ammonia (R04125, EC 2.1.2.10). Catalysed by glycine cleavage system T protein (aminomethyltransferase): gcvT (SNSL254_A3290).
(3) Dihydrolipoylprotein => Lipoylprotein. Dihydrolipoylprotein + NAD+ <=> Lipoylprotein + NADH + H+ (R03815, EC 1.8.1.4). Catalysed by dihydrolipoyl dehydrogenase: lpdA (SNSL254_A0167).
(4) From the substrate of step 2: Glycine + Tetrahydrofolate => Ammonia + 5,10-Methylenetetrahydrofolate. Glycine + Tetrahydrofolate + NAD+ <=> 5,10-Methylenetetrahydrofolate + Ammonia + CO2 + NADH + H+ (R01221, EC 1.4.1.27). Catalysed by glycine cleavage system P protein (glycine dehydrogenase): gcvP; dihydrolipoyl dehydrogenase: lpdA; glycine cleavage system T protein (aminomethyltransferase): gcvT; glycine cleavage system H protein: gcvH (SNSL254_A3289).

Further reactions
Glycine <=> L-Serine. 5,10-Methylenetetrahydrofolate + Glycine + H2O <=> Tetrahydrofolate + L-Serine (R00945, EC 2.1.2.1). Catalysed by glycine hydroxymethyltransferase: glyA (SNSL254_A2755).
L-Serine => Pyruvate. L-Serine <=> Pyruvate + Ammonia (R00220, EC 4.3.1.17, 4.3.1.19). Catalysed by L-serine dehydratase: SNSL254_A1966, SNSL254_A2387, SNSL254_A3194, SNSL254_A3502; threonine dehydratase: tdcB (SNSL254_A3506), ilvA (SNSL254_A4187).
L-Threonine <=> Glycine. L-Threonine <=> Glycine + Acetaldehyde (R00751, EC 4.1.2.48). Catalysed by threonine aldolase: ltaE (SNSL254_A0969).
Glycine <=> L-2-Amino-3-oxobutanoic acid. Acetyl-CoA + Glycine <=> CoA + L-2-Amino-3-oxobutanoic acid (R00371, EC 2.3.1.29). Catalysed by glycine C-acetyltransferase: kbl (SNSL254_A3989).
Glycine <=> L-Allothreonine. L-Allothreonine <=> Glycine + Acetaldehyde (R06171, EC 4.1.2.48). Catalysed by threonine aldolase: ltaE.
L-Allothreonine => L-2-Amino-3-oxobutanoic acid. L-Allothreonine + NADP+ <=> L-2-Amino-3-oxobutanoic acid + NADPH + H+ (R10851, EC 1.1.1.381). Catalysed by 3-hydroxy acid dehydrogenase / malonic semialdehyde reductase: SNSL254_A1623.
L-Threonine => 2-Oxobutanoate. L-Threonine <=> 2-Oxobutanoate + Ammonia (R00996, EC 4.3.1.19). Catalysed by threonine dehydratase: tdcB, ilvA.
L-Threonine => L-2-Amino-3-oxobutanoic acid. L-Threonine + NAD+ <=> L-2-Amino-3-oxobutanoic acid + NADH + H+ (R01465, EC 1.1.1.103). Catalysed by threonine 3-dehydrogenase: tdh (SNSL254_A3988).
L-Serine <=> D-Serine (R00589, EC 5.1.1.10). Catalysed by amino-acid racemase: SNSL254_A3246.
D-Serine <=> Pyruvate. D-Serine <=> Pyruvate + Ammonia (R00221, EC 4.3.1.18). Catalysed by D-serine dehydratase: dsdA (SNSL254_A4082).
L-Serine => Phosphatidylserine. CDP-diacylglycerol + L-Serine <=> CMP + Phosphatidylserine (R01800, EC 2.7.8.8). Catalysed by CDP-diacylglycerol---serine O-phosphatidyltransferase: pssA (SNSL254_A2864).
L-Serine => L-Tryptophan. L-Serine + Indoleglycerol phosphate <=> L-Tryptophan + D-Glyceraldehyde 3-phosphate + H2O (R02722, EC 4.2.1.20). Catalysed by tryptophan synthase alpha chain: trpA (SNSL254_A1854); tryptophan synthase beta chain: trpB (SNSL254_A1853).
D-Glycerate <=> Hydroxypyruvate. D-Glycerate + NAD+ <=> Hydroxypyruvate + NADH + H+ (R01388, EC 1.1.1.81). Catalysed by glyoxylate/hydroxypyruvate/2-ketogluconate reductase: SNSL254_A3925; glyoxylate/hydroxypyruvate reductase: SNSL254_A1230.
D-Glycerate <=> Hydroxypyruvate. D-Glycerate + NADP+ <=> Hydroxypyruvate + NADPH + H+ (R01392, EC 1.1.1.79, 1.1.1.81). Catalysed by glyoxylate/hydroxypyruvate/2-ketogluconate reductase: SNSL254_A3925; glyoxylate/hydroxypyruvate reductase: SNSL254_A1230.
D-Glycerate => 2-Phospho-D-glycerate. D-Glycerate + ATP <=> 2-Phospho-D-glycerate + ADP (R08572, EC 2.7.1.165). Catalysed by glycerate 2-kinase: SNSL254_A0578, SNSL254_A2685, SNSL254_A3181.
2-Phospho-D-glycerate <=> 3-Phospho-D-glycerate (R01518, EC 5.4.2.11, 5.4.2.12). Catalysed by 2,3-bisphosphoglycerate-dependent phosphoglycerate mutase: gpmA (SNSL254_A0836); 2,3-bisphosphoglycerate-independent phosphoglycerate mutase: gpmI (SNSL254_A3984); 2,3-bisphosphoglycerate-dependent phosphoglycerate mutase: SNSL254_A4943.

Compounds on the reference map, across all species
CO2; Ammonia; Pyruvate; Glycine; Glyoxylate; L-Aspartate; L-Serine; L-Tryptophan; L-Cysteine; Tetrahydrofolate; 2-Oxobutanoate; Choline; 5,10-Methylenetetrahydrofolate; Hydroxypyruvate; L-Threonine; 3-Phospho-D-glycerate; Sarcosine; D-Glycerate; L-Homoserine; Creatine; 5-Aminolevulinate; L-Aspartate 4-semialdehyde; Methylglyoxal; Betaine aldehyde; Guanidinoacetate; 2-Phospho-D-glycerate; Betaine; D-Serine; 1,3-Diaminopropane; O-Phospho-L-serine; N,N-Dimethylglycine; O-Phospho-L-homoserine; [Protein]-S8-aminomethyldihydrolipoyllysine; Aminoacetone; Lipoylprotein; L-Cystathionine; Phosphatidylserine; Dihydrolipoylprotein; 4-Phospho-L-aspartate; (R)-1-Aminopropan-2-ol; 3-Phosphonooxypyruvate; L-2,4-Diaminobutanoate; L-2-Amino-3-oxobutanoic acid; L-Allothreonine; Ectoine; N(gamma)-Acetyldiaminobutyrate; 5-Hydroxyectoine; N(alpha)-Acetyl-L-2,4-diaminobutyrate

Modules complete in this genome
Serine biosynthesis, glycerate-3P => serine (M00020)
Threonine biosynthesis, aspartate => homoserine => threonine (M00018)
Glycine cleavage system (M00621)

Related pathways
Glycolysis / Gluconeogenesis; Citrate cycle (TCA cycle); Purine metabolism; Alanine, aspartate and glutamate metabolism; Cysteine and methionine metabolism; Valine, leucine and isoleucine biosynthesis; Lysine biosynthesis; Arginine and proline metabolism; Cyanoamino acid metabolism; D-Amino acid metabolism; Glycerophospholipid metabolism; Sphingolipid metabolism; Pyruvate metabolism; Glyoxylate and dicarboxylate metabolism; Propanoate metabolism; Methane metabolism; Porphyrin metabolism; Sulfur metabolism
